MetaCyc:glycolysis II (from fructose 6-phosphate) in an organism or community that the file does not name
Subsystem of Model Exported from COBRA Toolbox (emilpaulitz/PCM), a genome-scale metabolic model of an organism or community that the file does not name. It holds 9 reactions and 26 genes.

1. 2-phospho-D-glycerate hydro-lyase (phosphoenolpyruvate-forming) (R00658), EC 4.2.1.11
   2-Phosphoglycerate ⇌ H2O, water + Phosphoenolpyruvate  (chloroplast)
   Genes: HHK36_007028 or lcl_JABCRI010000004.1_prot_KAF8407890.1_1103

2. D-Fructose-1,6-bisphosphate 1-phosphohydrolase (R00762), EC 3.1.3.11
   H2O, water + Fructose 1,6-bisphosphate → Orthophosphate + 2 H+, proton + D-Fructose 6-phosphate  (chloroplast)
   Genes: HHK36_010823 or HHK36_016276 or lcl_JABCRI010000011.1_prot_KAF8397363.1_286

3. ATP:D-fructose-6-phosphate 1-phosphotransferase (R00756), EC 2.7.1.11
   Adenosine 5-triphosphate + H+, proton + D-Fructose 6-phosphate → Adenosine 5-diphosphate + Fructose 1,6-bisphosphate  (chloroplast)
   Genes: HHK36_014218 or HHK36_029776

4. ATP:3-phospho-D-glycerate 1-phosphotransferase (R01512), EC 2.7.2.3
   Adenosine 5-triphosphate + 3-Phosphoglycerate ⇌ Adenosine 5-diphosphate + 3-Phospho-D-glyceroyl phosphate  (chloroplast)
   Genes: HHK36_004676 or HHK36_023195 or lcl_JABCRI010000001.1_prot_KAF8412697.1_650 or lcl_JABCRI010000003.1_prot_KAF8408612.1_68 or lcl_JABCRI010000003.1_prot_KAF8408613.1_69

5. Pyr kinase (PyrK_h), EC 2.7.1.40
   Adenosine 5-diphosphate + Phosphoenolpyruvate + H+, proton → Adenosine 5-triphosphate + Pyruvate  (chloroplast)
   Genes: (At1g32440 and At3g22960) or (At3g22960 and lcl_JABCRI010000022.1_prot_KAF8379116.1_189)

6. ATP:pyruvate,water phosphotransferase (R00199), EC 2.7.9.2
   H2O, water + Adenosine 5-triphosphate + Pyruvate → Orthophosphate + Adenosine 5-monophosphate + Phosphoenolpyruvate + 2 H+, proton  (chloroplast)
   Genes: GRMZM2G412611_T01.CDS
   Note: Evidence and GPR from Uniprot or BRENDA

7. D-glyceraldehyde-3-phosphate:NAD+ oxidoreductase (phosphorylating) (R01061), EC 1.2.1.12, 1.2.1.59
   NAD+ + Orthophosphate + Glyceraldehyde 3-phosphate ⇌ NADH + H+, proton + 3-Phospho-D-glyceroyl phosphate  (chloroplast)
   Genes: HHK36_023184 or lcl_JABCRI010000001.1_prot_KAF8412675.1_628

8. D-fructose-1,6-bisphosphate D-glyceraldehyde-3-phosphate-lyase (glycerone-phosphate-forming) (R01068), EC 4.1.2.13
   Fructose 1,6-bisphosphate ⇌ 4 H+, proton + Dihydroxyacetone phosphate + Glyceraldehyde 3-phosphate  (chloroplast)
   Genes: HHK36_010229 or HHK36_024595 or HHK36_030008 or HHK36_031260 or lcl_JABCRI010000006.1_prot_KAF8405325.1_1322 or lcl_JABCRI010000018.1_prot_KAF8390074.1_548 or lcl_JABCRI010000023.1_prot_KAF8378659.1_675

9. D-glyceraldehyde-3-phosphate aldose-ketose-isomerase (R01015), EC 5.3.1.1
   Glyceraldehyde 3-phosphate ⇌ Dihydroxyacetone phosphate  (chloroplast)
   Genes: HHK36_010275